De Novo Triacylglycerol Biosynthesis TG(20:4(5Z,8Z,11Z,14Z)/18:0/20:5(5Z,8Z,11Z,14Z,17Z)) (SMP0024753, PW025628)

Organism: Homo sapiens
Category: Metabolic

Description:
A triglyceride (TG, triacylglycerol, TAG, or triacylglyceride) is an ester derived from glycerol and three fatty acids. Triglycerides are the main constituents of body fat in humans and other animals, as well as vegetable fat. They are also present in the blood to enable the bidirectional transference of adipose fat and blood glucose from the liver, and are a major component of human skin oils. (Wikipedia) De novo biosynthesis of triglycerides is also known as the phosphatidic acid pathway, and it is mainly associated with the liver and adipose tissue. All membrane-localized enzymes are coloured dark green in the image. First, dihydroxyacetone phosphate (or glycerone phosphate) from glycolysis is used by the cytosolic enzyme glycerol-3-phosphate dehydrogenase [NAD(+)] to synthesize sn-glycerol 3-phosphate. Second, the mitochondrial outer membrane enzyme glycerol-3-phosphate acyltransferase esterifies an acyl-group to the sn-1 position of sn-glycerol 3-phosphate to form 1-acyl-sn-glycerol 3-phosphate (lysophosphatidic acid or LPA). The next three steps are localized to the endoplasmic reticulum membrane. The enzyme 1-acyl-sn-glycerol-3-phosphate acyltransferase converts LPA into phosphatidic acid (1,2-diacyl-sn-glycerol 3-phosphate) by esterifying an acyl-group to the sn-2 position of the glycerol backbone. Next, magnesium-dependent phosphatidate phosphatase catalyzes the conversion of phosphatidic acid into diacylglycerol. Last, the enzyme diacylglycerol O-acyltransferase synthesizes triacylglycerol from diacylglycerol and a fatty acyl-CoA.

Steps:
1. NADH + Dihydroxyacetone phosphate + Hydrogen Ion => NAD + Glycerol 3-phosphate; catalysed by Glycerol-3-phosphate dehydrogenase [NAD(+)], cytoplasmic (GPD1)
2. Arachidonyl-CoA + Glycerol 3-phosphate => Coenzyme A + LPA(20:4(5Z,8Z,11Z,14Z)/0:0); catalysed by Glycerol-3-phosphate acyltransferase 1, mitochondrial (GPAM)
3. Stearoyl-CoA + LPA(20:4(5Z,8Z,11Z,14Z)/0:0) => Coenzyme A + PA(20:4(5Z,8Z,11Z,14Z)/18:0); catalysed by 1-acyl-sn-glycerol-3-phosphate acyltransferase alpha (AGPAT1)
4. Water + PA(20:4(5Z,8Z,11Z,14Z)/18:0) => DG(20:4(5Z,8Z,11Z,14Z)/18:0/0:0) + Phosphate; catalysed by Phosphatidate phosphatase LPIN1 (LPIN1)
5. Eicosapentaenoyl-CoA + DG(20:4(5Z,8Z,11Z,14Z)/18:0/0:0) => Coenzyme A + TG(20:4(5Z,8Z,11Z,14Z)/18:0/20:5(5Z,8Z,11Z,14Z,17Z)); catalysed by Diacylglycerol O-acyltransferase 1 (DGAT1)

Linked pathways:
Glycolysis via Dihydroxyacetone phosphate

Proteins:
Glycerol-3-phosphate acyltransferase 1, mitochondrial (GPAM, Q9HCL2); Glycerol-3-phosphate dehydrogenase [NAD(+)], cytoplasmic (GPD1, P21695); 1-acyl-sn-glycerol-3-phosphate acyltransferase alpha (AGPAT1, Q99943); Diacylglycerol O-acyltransferase 1 (DGAT1, O75907); Phosphatidate phosphatase LPIN1 (LPIN1, Q14693)

Metabolites:
Arachidonyl-CoA; Coenzyme A; DG(20:4(5Z,8Z,11Z,14Z)/18:0/0:0); Dihydroxyacetone phosphate; Eicosapentaenoyl-CoA; Glycerol 3-phosphate; Hydrogen Ion; LPA(20:4(5Z,8Z,11Z,14Z)/0:0); NAD; NADH; PA(20:4(5Z,8Z,11Z,14Z)/18:0); Phosphate; Stearoyl-CoA; TG(20:4(5Z,8Z,11Z,14Z)/18:0/20:5(5Z,8Z,11Z,14Z,17Z)); Water

References:
PMID 18238778, PMID 21873652, PMID 16214399, PMID 8944226, PMID 24549054, PMID 7772607, PMID 14702039, PMID 17974005